One subsystem of Lactobacillus plantarum strain TIFN101 (Tjmoutinho/Lactobacillus), a genome-scale metabolic model of Lactiplantibacillus plantarum: 4 reactions and 6 genes.
The model file names no subsystems; reactions are grouped by the subsystem or pathway that their identifiers have in BiGG, VMH, KEGG or MetaCyc, so a group may be only a fragment of its pathway.

- H2O + LacCer ⇌ Galactose + Glucocerebroside in the cytosol. beta-D-Galactosyl-1,4-beta-D-glucosylceramide galactohydrolase (EC 3.2.1.23), encoded by 1590_._147_._peg_._3119 or 1590_._147_._peg_._3120 or 1590_._147_._peg_._3121 or 1590_._147_._peg_._3122.
- H2O + LacCer ⇌ beta D-Galactose + Glucocerebroside in the cytosol. beta-D-Galactosyl-1,4-beta-D-glucosylceramide galactohydrolase (EC 3.2.1.23), encoded by 1590_._147_._peg_._3119 or 1590_._147_._peg_._3120 or 1590_._147_._peg_._3121 or 1590_._147_._peg_._3122.
- H2O + Sphingomyelin ⇌ H+ + Ceramide + Phosphocholine in the cytosol. Sphingomyelin cholinephosphohydrolase (EC 3.1.4.12), encoded by 1590_._147_._peg_._1999.
- CDPcholine + Sphingoid ⇌ CMP + H+ + Sphingosyl-phosphocholine in the cytosol. CDPcholine:sphingosine cholinephosphotransferase (EC 2.7.8.10), encoded by 1590_._147_._peg_._2453.

Subsystem: Sphingolipid metabolism